Valine, leucine and isoleucine degradation in Shewanella baltica (strain OS155 / ATCC BAA-1091)
Subsystem of Path2Models BMID000000141634, a genome-scale metabolic model of Shewanella baltica (strain OS155 / ATCC BAA-1091). It holds 33 reactions and 36 genes.
The model assigns no subsystems; reactions are grouped by the KEGG pathway of their KEGG reaction, so a group may be only a fragment of its pathway. Arrows are two-way because the pipeline did not curate directions.

1. succinyl-CoA:acetoacetate CoA-transferase, EC 2.8.3.5
   acetoacetate + succinyl-CoA(5-) <=> acetoacetyl-CoA(4-) + succinate(2-)  (intracellular)
   Genes: Sbal_2833 or Sbal_2834
   KEGG R00410

2. Acetyl-CoA:acetyl-CoA C-acetyltransferase, EC 2.3.1.16, 2.3.1.9
   CoA + acetoacetyl-CoA(4-) <=> 2 acetyl-CoA(4-)  (intracellular)
   Genes: Sbal_1495
   KEGG R00238

3. (S)-3-hydroxy-3-methylglutaryl-CoA acetoacetate-lyase (acetyl-CoA-forming), EC 4.1.3.4
   acetoacetate + acetyl-CoA(4-) <=> (3S)-3-hydroxy-3-methylglutaryl-CoA(5-)  (intracellular)
   Genes: Sbal_2832
   KEGG R01360

4. (S)-3-Hydroxy-3-methylglutaryl-CoA hydro-lyase (trans-3-methylglutaconyl-CoA-forming), EC 4.2.1.18
   H2O + 3-methylglutaconyl-CoA <=> (3S)-3-hydroxy-3-methylglutaryl-CoA(5-)  (intracellular)
   Genes: Sbal_2830
   KEGG R02085

5. acetyl-CoA:propanoyl-CoA 2-C-acetyltransferase, EC 2.3.1.16, 2.3.1.9
   CoA + 2-methylacetoacetyl-CoA(4-) <=> acetyl-CoA(4-) + propionyl-CoA(4-)  (intracellular)
   Genes: Sbal_0020 or Sbal_2761
   KEGG R00927

6. (S)-Methylmalonate semialdehyde:NAD+ oxidoreductase (CoA-propanoylating), EC 1.2.1.27
   CoA + NAD(+) + (S)-methylmalonate semialdehyde <=> NADH(2-) + CO(2) + propionyl-CoA(4-)  (intracellular)
   Genes: Sbal_1091 or Sbal_1496
   KEGG R00935

7. R07603, EC 1.2.4.4
   2 H(+) + (S)-3-methyl-2-oxovalerate + Thiamine diphosphate <=> CO(2) + 2-Methyl-1-hydroxybutyl-TPP  (intracellular)
   Genes: Sbal_2221 or Sbal_2222 or Sbal_4507 or Sbal_4508 or Sbal_2220 or Sbal_3911 or Sbal_4506
   KEGG R07603

8. R07604, EC 1.2.4.4
   H(+) + [Dihydrolipoyllysine-residue (2-methylpropanoyl)transferase] S-(2-methylbutanoyl)dihydrolipoyllysine + Thiamine diphosphate <=> 2-Methyl-1-hydroxybutyl-TPP + Enzyme N6-(lipoyl)lysine  (intracellular)
   Genes: Sbal_2221 or Sbal_2222 or Sbal_4507 or Sbal_4508 or Sbal_2220 or Sbal_3911 or Sbal_4506
   KEGG R07604

9. enzyme N6-(dihydrolipoyl)lysine:NAD+ oxidoreductase, EC 1.8.1.4
   H(+) + NADH(2-) + Enzyme N6-(lipoyl)lysine <=> dihydrolipoylprotein + NAD(+)  (intracellular)
   Genes: Sbal_3911 or Sbal_2514 or Sbal_2515 or Sbal_2220 or Sbal_2221 or Sbal_2222 or Sbal_4506 or Sbal_4507 or Sbal_4508 or Sbal_3912 or Sbal_3913
   KEGG R07618

10. (S)-2-methylbutanoyl-CoA:enzyme N6-(dihydrolipoyl)lysine S-(2-methylbutanoyl)transferase, EC 2.3.1.168
   dihydrolipoylprotein + 2-methylbutanoyl-CoA <=> CoA + [Dihydrolipoyllysine-residue (2-methylpropanoyl)transferase] S-(2-methylbutanoyl)dihydrolipoyllysine  (intracellular)
   Genes: Sbal_2220 or Sbal_4506 or Sbal_2221 or Sbal_2222 or Sbal_3911 or Sbal_4507 or Sbal_4508
   KEGG R03174

11. 2-methylpropanoyl-CoA:enzyme N6-(dihydrolipoyl)lysine S-(2-methylpropanoyl)transferase, EC 2.3.1.168
   dihydrolipoylprotein + isobutyryl-CoA <=> CoA + [Dihydrolipoyllysine-residue (2-methylpropanoyl)transferase] S-(2-methylpropanoyl)dihydrolipoyllysine  (intracellular)
   Genes: Sbal_2220 or Sbal_4506
   KEGG R02662

12. R07600, EC 1.2.4.4
   H(+) + [Dihydrolipoyllysine-residue (2-methylpropanoyl)transferase] S-(2-methylpropanoyl)dihydrolipoyllysine + Thiamine diphosphate <=> 2-Methyl-1-hydroxypropyl-TPP + Enzyme N6-(lipoyl)lysine  (intracellular)
   Genes: Sbal_2221 or Sbal_2222 or Sbal_4507 or Sbal_4508
   KEGG R07600

13. R07599, EC 1.2.4.4
   2 H(+) + 3-methyl-2-oxobutanoate + Thiamine diphosphate <=> CO(2) + 2-Methyl-1-hydroxypropyl-TPP  (intracellular)
   Genes: Sbal_2221 or Sbal_2222 or Sbal_4507 or Sbal_4508
   KEGG R07599

14. R07601, EC 1.2.4.4
   2 H(+) + 4-methyl-2-oxopentanoate + Thiamine diphosphate <=> CO(2) + 3-Methyl-1-hydroxybutyl-TPP  (intracellular)
   Genes: Sbal_2221 or Sbal_2222 or Sbal_4507 or Sbal_4508
   KEGG R07601

15. R07602, EC 1.2.4.4
   H(+) + [Dihydrolipoyllysine-residue (2-methylpropanoyl)transferase] S-(3-methylbutanoyl)dihydrolipoyllysine + Thiamine diphosphate <=> 3-Methyl-1-hydroxybutyl-TPP + Enzyme N6-(lipoyl)lysine  (intracellular)
   Genes: Sbal_2221 or Sbal_2222 or Sbal_4507 or Sbal_4508
   KEGG R07602

16. 3-methylbutanoyl-CoA:enzyme N6-(dihydrolipoyl)lysine S-(3-methylbutanoyl)transferase, EC 2.3.1.168
   dihydrolipoylprotein + isovaleryl-CoA <=> CoA + [Dihydrolipoyllysine-residue (2-methylpropanoyl)transferase] S-(3-methylbutanoyl)dihydrolipoyllysine  (intracellular)
   Genes: Sbal_2220 or Sbal_4506
   KEGG R04097

17. (3R)-beta-leucine:NAD+ oxidoreductase(deaminating), EC 1.4.1.9
   H2O + (3R)-beta-leucine zwitterion + NAD(+) <=> H(+) + NADH(2-) + NH4(+) + 3-oxo-4-methylpentanoate  (intracellular)
   Genes: Sbal_2483
   KEGG R03960

18. L-leucine:NAD+ oxidoreductase (deaminating), EC 1.4.1.9
   H(+) + NADH(2-) + NH4(+) + 4-methyl-2-oxopentanoate <=> L-leucine zwitterion + H2O + NAD(+)  (intracellular)
   Genes: Sbal_2483 or Sbal_4053
   KEGG R01088

19. L-Leucine:2-oxoglutarate aminotransferase, EC 2.6.1.42, 2.6.1.6, 2.6.1.67
   4-methyl-2-oxopentanoate + L-glutamate <=> L-leucine zwitterion + 2-oxoglutarate  (intracellular)
   Genes: Sbal_4053 or Sbal_2483 or MetaCyc_GCTA_4172_MONOMER
   KEGG R01090

20. L-Valine:2-oxoglutarate aminotransferase, EC 2.6.1.42, 2.6.1.6
   3-methyl-2-oxobutanoate + L-glutamate <=> L-valine zwitterion + 2-oxoglutarate  (intracellular)
   Genes: Sbal_4053 or Sbal_2235 or Sbal_2483 or Sbal_4521 or MetaCyc_GCTA_4172_MONOMER
   KEGG R01214

21. L-Isoleucine:2-oxoglutarate aminotransferase, EC 2.6.1.42, 2.6.1.67
   2-oxoglutarate + L-isoleucine zwitterion <=> (S)-3-methyl-2-oxovalerate + L-glutamate  (intracellular)
   Genes: Sbal_4053 or Sbal_2483 or MetaCyc_GCTA_4172_MONOMER
   KEGG R02199

22. L-Isoleucine:oxygen oxidoreductase (deaminating), EC 1.4.3.2
   H2O + L-isoleucine zwitterion + dioxygen <=> NH4(+) + hydrogen peroxide + (S)-3-methyl-2-oxovalerate  (intracellular)
   Genes: Sbal_4053
   KEGG R02197

23. L-Valine:NAD+ oxidoreductase(deaminating), EC 1.4.1.23, 1.4.1.9
   H(+) + NADH(2-) + NH4(+) + 3-methyl-2-oxobutanoate <=> L-valine zwitterion + H2O + NAD(+)  (intracellular)
   Genes: Sbal_2483 or Sbal_2235 or Sbal_4053 or Sbal_4521
   KEGG R01434

24. 3-Hydroxy-2-methylpropanoate:NAD+ oxidoreductase, EC 1.1.1.31, 1.1.1.35
   3-hydroxy-2-isobutyrate + NAD(+) <=> H(+) + NADH(2-) + (S)-methylmalonate semialdehyde  (intracellular)
   Genes: Sbal_0021 or Sbal_2760 or Sbal_1500 or MetaCyc_GCTA_1526_MONOMER
   KEGG R05066

25. (S)-Methylmalonate semialdehyde:NAD+ oxidoreductase, EC 1.2.1.3
   H2O + NAD(+) + (S)-methylmalonate semialdehyde <=> 2 H(+) + NADH(2-) + methylmalonate(2-)  (intracellular)
   Genes: Sbal_0248
   KEGG R03869

26. (2S,3S)-3-hydroxy-2-methylbutanoyl-CoA:NAD+ oxidoreductase, EC 1.1.1.178, 1.1.1.35
   H(+) + NADH(2-) + 2-methylacetoacetyl-CoA(4-) <=> (2S,3S)-3-hydroxy-2-methylbutanoyl-CoA(4-) + NAD(+)  (intracellular)
   Genes: Sbal_0021 or Sbal_2760
   KEGG R04203

27. (2S,3S)-3-Hydroxy-2-methylbutanoyl-CoA hydro-liase, EC 4.2.1.17
   H2O + 2-methylbut-2-enoyl-CoA <=> (2S,3S)-3-hydroxy-2-methylbutanoyl-CoA(4-)  (intracellular)
   Genes: Sbal_0021 or Sbal_2760
   KEGG R04204

28. L-3-amino-isobutanoate:2-oxoglutarate aminotransferase, EC 2.6.1.22
   2-oxoglutarate + (S)-3-aminoisobutyric acid zwitterion <=> L-glutamate + (S)-methylmalonate semialdehyde  (intracellular)
   Genes: Sbal_1114 or MetaCyc_GCTA_1138_MONOMER
   KEGG R04188

29. L-Alanine:3-oxopropanoate aminotransferase, EC 2.6.1.18
   L-alanine zwitterion + (S)-methylmalonate semialdehyde <=> (S)-3-aminoisobutyric acid zwitterion + pyruvate  (intracellular)
   Genes: Sbal_1092
   KEGG R04187

30. 3-Methylcrotonoyl-CoA:carbon-dioxide ligase (ADP-forming), EC 6.4.1.4
   H(+) + ADP + phosphate + 3-methylglutaconyl-CoA <=> ATP + 3-methylbut-2-enoyl-CoA + bicarbonate  (intracellular)
   Genes: Sbal_2829 or Sbal_2831
   KEGG R04138

31. 3-Hydroxyisopentyl-CoA hydro-lyase, EC 4.2.1.17
   H2O + 3-methylbut-2-enoyl-CoA <=> 3-hydroxyisovaleryl-CoA  (intracellular)
   Genes: Sbal_0021 or Sbal_2760
   KEGG R04137

32. 3-methylbutanoyl-CoA:(acceptor) 2,3-oxidoreductase, EC 1.3.8.4, 1.3.8.7, 1.3.99.10, 1.3.99.3
   H(+) + isovaleryl-CoA + FAD <=> H(+) + FADH2 + 3-methylbut-2-enoyl-CoA  (intracellular)
   Genes: Sbal_2828
   KEGG R04095

33. (S)-3-Hydroxyisobutyryl-CoA hydro-lyase, EC 4.2.1.17
   H2O + methacrylyl-CoA <=> (S)-3-hydroxyisobutyryl-CoA  (intracellular)
   Genes: Sbal_0021 or Sbal_2760
   KEGG R04224